Path2Models BMID000000142287: Dioxin degradation
Organism: Xanthomonas citri subsp. citri Aw12879
5 reactions and 2 genes.
The model assigns no subsystems; reactions are grouped by the KEGG pathway of their KEGG reaction, so a group may be only a fragment of its pathway. Arrows are two-way because the pipeline did not curate directions.

1. R02601, EC 4.2.1.-, 4.2.1.80
   H2O + 2-Hydroxy-2,4-pentadienoate ⇌ 4-hydroxy-2-oxopentanoate  (intracellular)
   Genes: XCAW_00555
   KEGG R02601

2. biphenyl,NADH2:oxygen oxidoreductase (2,3-hydroxylating), EC 1.14.12.18
   H(+) + NADH(2-) + biphenyl + dioxygen ⇌ (1S,2R)-3-phenylcyclohexa-3,5-diene-1,2-diol + NAD(+)  (intracellular)
   Genes: XCAW_03218
   KEGG R05263

3. biphenyl,NADH:oxygen oxidoreductase (2,3-hydroxylating), EC 1.14.12.18
   H(+) + biphenyl + dioxygen + NADPH ⇌ (1S,2R)-3-phenylcyclohexa-3,5-diene-1,2-diol + NADP(+)  (intracellular)
   Genes: XCAW_03218
   KEGG R05264

4. R05262, EC 1.14.12.18
   H(+) + dioxygen + NADPH + 4-chlorobiphenyl ⇌ NADP(+) + (1S,2R)-3-(4-chlorophenyl)cyclohexa-3,5-diene-1,2-diol  (intracellular)
   Genes: XCAW_03218
   KEGG R05262

5. biphenyl,NADH:oxygen oxidoreductase (2,3-hydroxylating), EC 1.14.12.18
   H(+) + NADH(2-) + dioxygen + 4-chlorobiphenyl ⇌ (1S,2R)-3-(4-chlorophenyl)cyclohexa-3,5-diene-1,2-diol + NAD(+)  (intracellular)
   Genes: XCAW_03218
   KEGG R05261

Genes: XCAW_00555, XCAW_03218